SRR9275548.asm1 (Gibbons-Lab/2021_microbiome_course_data): Nucleotides
Organism: an organism or community that the file does not name
8 reactions and 10 genes.
The model file names no subsystems; reactions are grouped by the subsystem or pathway that their identifiers have in BiGG, VMH, KEGG or MetaCyc, so a group may be only a fragment of its pathway.

1. Adenylate kinase (d form) (ADKd)
   DAMP + DATP <=> 2 DADP  (cytosol)
   Genes: k141_1318_1

2. ADPglucose diphosphatase (ADPGLC), EC 3.6.1.13, 3.6.1.21, 3.6.1.9
   ADPglucose + H2O => AMP + D-Glucose 1-phosphate + 2 H+  (cytosol)
   Genes: k141_1457_4 or k141_1585_51

3. 3'-Phospho-5'-adenylyl sulfate 3'-phosphohydrolase (BPNT2), EC 3.1.3.7
   H2O + 3'-Phosphoadenylyl sulfate => Adenosine 5'-phosphosulfate + Phosphate  (cytosol)
   Genes: k141_81_25

4. Adenylate kinase (CPK1)
   CMP + CTP <=> 2 CDP  (cytosol)
   Genes: k141_612_67

5. Adenylate kinase (CYTK2_1)
   CTP + DCMP <=> CDP + DCDP  (cytosol)
   Genes: k141_612_67

6. Nucleoside-diphosphatase (dUDP) (NDP8), EC 3.6.1.23
   DUDP + H2O => DUMP + H+ + Phosphate  (cytosol)
   Genes: k141_907_18

7. Nucleoside-diphosphate kinase (ATP dIDP) (NDPK10), EC 2.7.4.6
   ATP + DIDP; 2'-deoxyinosine-5'-diphosphate(3-) <=> ADP + DITP(4-)  (cytosol)
   Genes: k141_441_12 or k141_612_67

8. Sulfate adenylyltransferase (SADT), EC 2.7.7.4
   ATP + H+ + Sulfate => Adenosine 5'-phosphosulfate + Diphosphate  (cytosol)
   Genes: k141_81_27 or (k141_81_28 and k141_81_29)

Genes: k141_1318_1, k141_1457_4, k141_1585_51, k141_81_25, k141_612_67, k141_907_18, k141_441_12, k141_81_27, k141_81_28, k141_81_29